A KEGG organism pathway
Organism: Francisella orientalis LADL 07-285A (Prokaryotes > Bacteria > other Gammaproteobacteria > Francisella)
Projected from a reference pathway through KEGG orthologs, so not all of it need apply to this organism.

Reactions
* Trinitrotoluene => 4-Hydroxylamino-2,6-dinitrotoluene. Trinitrotoluene + 2 NADPH + 2 H+ <=> 4-Hydroxylamino-2,6-dinitrotoluene + 2 NADP+ + H2O (R08014, EC 1.-.-.-). Catalysed by nitroreductase / dihydropteridine reductase: M973_01430; N-ethylmaleimide reductase: M973_03450.
* Trinitrotoluene => 4-Hydroxylamino-2,6-dinitrotoluene. Trinitrotoluene + 2 NADH + 2 H+ <=> 4-Hydroxylamino-2,6-dinitrotoluene + 2 NAD+ + H2O (R08017, EC 1.-.-.-). Catalysed by nitroreductase / dihydropteridine reductase: M973_01430; N-ethylmaleimide reductase: M973_03450.
* Trinitrotoluene => 2-Hydroxylamino-4,6-dinitrotoluene. Trinitrotoluene + 2 NADH + 2 H+ <=> 2-Hydroxylamino-4,6-dinitrotoluene + 2 NAD+ + H2O (R08042, EC 1.-.-.-). Catalysed by nitroreductase / dihydropteridine reductase: M973_01430; N-ethylmaleimide reductase: M973_03450.

The pathway described above: Nitrotoluene degradation - Francisella orientalis LADL 07-285A
KEGG pathway fnl00633
Class: Metabolism > Xenobiotics biodegradation and metabolism
